One subsystem of Citrobacter koseri ATCC BAA-895 (cgj-tang/MAMBO_MCMC_run), a genome-scale metabolic model of Citrobacter koseri: 4 reactions and 2 genes.
The model file names no subsystems; reactions are grouped by the subsystem or pathway that their identifiers have in BiGG, VMH, KEGG or MetaCyc, so a group may be only a fragment of its pathway.

1. fatty-acid--CoA ligase (hexadecanoate), EC 6.2.1.3
   ATP + CoA + Hexadecanoate (n-C16:0) <-> AMP + Palmitoyl-CoA (n-C16:0CoA) + Diphosphate  (cytosol)
   Genes: 6666666.58943.peg.1020 or 6666666.58943.peg.760

2. fatty-acid--CoA ligase (hexadecenoate), EC 3.1.2.14
   ATP + CoA + Hexadecenoate (n-C16:1) <-> AMP + Hexadecenoyl-CoA (n-C16:1CoA) + Diphosphate  (cytosol)
   Genes: 6666666.58943.peg.1020 or 6666666.58943.peg.760

3. fatty-acid--CoA ligase (octadecanoate), EC 6.2.1.3
   ATP + CoA + octadecanoate (n-C18:0) <-> AMP + Diphosphate + Stearoyl-CoA (n-C18:0CoA)  (cytosol)
   Genes: 6666666.58943.peg.1020 or 6666666.58943.peg.760

4. fatty-acid--CoA ligase (octadecenoate), EC 6.2.1.3
   ATP + CoA + octadecenoate (n-C18:1) <-> AMP + Octadecenoyl-CoA (n-C18:1CoA) + Diphosphate  (cytosol)
   Genes: 6666666.58943.peg.1020 or 6666666.58943.peg.760

Genes: 6666666.58943.peg.1020, 6666666.58943.peg.760

Subsystem: Fatty acid activation